# Metabolic pathways - Xanthomonas vasicola pv. vasculorum (part 3 of 8)
KEGG pathway xva01100
Organism: Xanthomonas vasicola pv. vasculorum (Prokaryotes > Bacteria > other Gammaproteobacteria > Xanthomonas)
Projected from a reference pathway through KEGG orthologs, so not all of it need apply to this organism.

Shikimate pathway, phosphoenolpyruvate + erythrose-4P => chorismate (module M00022, complete in this genome)
(2) 2-Dehydro-3-deoxy-D-arabino-heptonate 7-phosphate <=> 3-Dehydroquinate. 2-Dehydro-3-deoxy-D-arabino-heptonate 7-phosphate <=> 3-Dehydroquinate + Orthophosphate (R03083, EC 4.2.3.4). Catalysed by 3-dehydroquinate synthase: C7V42_15410.
(3) 3-Dehydroquinate <=> 3-Dehydroshikimate. 3-Dehydroquinate <=> 3-Dehydroshikimate + H2O (R03084, EC 4.2.1.10). Catalysed by 3-dehydroquinate dehydratase I: C7V42_21435; 3-dehydroquinate dehydratase II: aroQ (C7V42_02760).
(4) 3-Dehydroshikimate <=> Shikimate. Shikimate + NADP+ <=> 3-Dehydroshikimate + NADPH + H+ (R02413, EC 1.1.1.25). Catalysed by shikimate dehydrogenase: C7V42_20605.
(5) Shikimate <=> Shikimate 3-phosphate. ATP + Shikimate <=> ADP + Shikimate 3-phosphate (R02412, EC 2.7.1.71). Catalysed by shikimate kinase: aroK (C7V42_15405).
(6) Shikimate 3-phosphate <=> 5-O-(1-Carboxyvinyl)-3-phosphoshikimate. Phosphoenolpyruvate + Shikimate 3-phosphate <=> Orthophosphate + 5-O-(1-Carboxyvinyl)-3-phosphoshikimate (R03460, EC 2.5.1.19). Catalysed by 3-phosphoshikimate 1-carboxyvinyltransferase: aroA (C7V42_08875).
(7) 5-O-(1-Carboxyvinyl)-3-phosphoshikimate <=> Chorismate. 5-O-(1-Carboxyvinyl)-3-phosphoshikimate <=> Chorismate + Orthophosphate (R01714, EC 4.2.3.5). Catalysed by chorismate synthase: C7V42_13885.

UDP-MurNAc biosynthesis, Fru-6P => UDP-MurNAc (module M00995, complete in this genome)
(1) D-Fructose 6-phosphate <=> D-Glucosamine 6-phosphate. L-Glutamine + D-Fructose 6-phosphate <=> L-Glutamate + D-Glucosamine 6-phosphate (R00768, EC 2.6.1.16). Catalysed by glutamine---fructose-6-phosphate transaminase (isomerizing): C7V42_03805, glmS (C7V42_18640).
(2) D-Glucosamine 6-phosphate <=> alpha-D-Glucosamine 1-phosphate. alpha-D-Glucosamine 1-phosphate <=> D-Glucosamine 6-phosphate (R02060, EC 5.4.2.10). Catalysed by phosphoglucosamine mutase: C7V42_13815.
(3) alpha-D-Glucosamine 1-phosphate <=> N-Acetyl-alpha-D-glucosamine 1-phosphate. Acetyl-CoA + alpha-D-Glucosamine 1-phosphate <=> CoA + N-Acetyl-alpha-D-glucosamine 1-phosphate (R05332, EC 2.3.1.157). Catalysed by bifunctional UDP-N-acetylglucosamine pyrophosphorylase / glucosamine-1-phosphate N-acetyltransferase: glmU (C7V42_18675).
(4) N-Acetyl-alpha-D-glucosamine 1-phosphate <=> UDP-N-acetyl-alpha-D-glucosamine. UTP + N-Acetyl-alpha-D-glucosamine 1-phosphate <=> Diphosphate + UDP-N-acetyl-alpha-D-glucosamine (R00416, EC 2.7.7.23). Catalysed by bifunctional UDP-N-acetylglucosamine pyrophosphorylase / glucosamine-1-phosphate N-acetyltransferase: glmU.
(5) UDP-N-acetyl-alpha-D-glucosamine <=> UDP-N-acetyl-3-(1-carboxyvinyl)-D-glucosamine. Phosphoenolpyruvate + UDP-N-acetyl-alpha-D-glucosamine <=> UDP-N-acetyl-3-(1-carboxyvinyl)-D-glucosamine + Orthophosphate (R00660, EC 2.5.1.7). Catalysed by UDP-N-acetylglucosamine 1-carboxyvinyltransferase: murA (C7V42_15145).
(6) UDP-N-acetyl-3-(1-carboxyvinyl)-D-glucosamine <=> UDP-N-acetylmuramate. UDP-N-acetylmuramate + NAD+ <=> UDP-N-acetyl-3-(1-carboxyvinyl)-D-glucosamine + NADH + H+ (R03191, EC 1.3.1.98). Catalysed by UDP-N-acetylmuramate dehydrogenase: C7V42_12920. Alternatively: UDP-N-acetylmuramate + NADP+ <=> UDP-N-acetyl-3-(1-carboxyvinyl)-D-glucosamine + NADPH + H+ (R03192, EC 1.3.1.98). Catalysed by UDP-N-acetylmuramate dehydrogenase: C7V42_12920.

Tryptophan biosynthesis, chorismate => tryptophan (module M00023, complete in this genome)
(1) Chorismate <=> Anthranilate. Chorismate + Ammonia <=> Anthranilate + Pyruvate + H2O (R00985, EC 4.1.3.27). Catalysed by anthranilate synthase component I: C7V42_02480; anthranilate synthase component II: C7V42_02495. Alternatively: Chorismate + L-Glutamine <=> Anthranilate + Pyruvate + L-Glutamate (R00986, EC 4.1.3.27). Catalysed by anthranilate synthase component I: C7V42_02480; anthranilate synthase component II: C7V42_02495.
(2) Anthranilate <=> N-(5-Phospho-D-ribosyl)anthranilate. N-(5-Phospho-D-ribosyl)anthranilate + Diphosphate <=> Anthranilate + 5-Phospho-alpha-D-ribose 1-diphosphate (R01073, EC 2.4.2.18). Catalysed by anthranilate phosphoribosyltransferase: trpD (C7V42_02505).
(3) N-(5-Phospho-D-ribosyl)anthranilate <=> 1-(2-Carboxyphenylamino)-1-deoxy-D-ribulose 5-phosphate (R03509, EC 5.3.1.24). Catalysed by phosphoribosylanthranilate isomerase: C7V42_13850.
(4) 1-(2-Carboxyphenylamino)-1-deoxy-D-ribulose 5-phosphate <=> Indoleglycerol phosphate. 1-(2-Carboxyphenylamino)-1-deoxy-D-ribulose 5-phosphate <=> Indoleglycerol phosphate + CO2 + H2O (R03508, EC 4.1.1.48). Catalysed by indole-3-glycerol phosphate synthase: C7V42_02510.
(5) Indoleglycerol phosphate <=> L-Tryptophan. L-Serine + Indoleglycerol phosphate <=> L-Tryptophan + D-Glyceraldehyde 3-phosphate + H2O (R02722, EC 4.2.1.20). Catalysed by tryptophan synthase alpha chain: C7V42_13830; tryptophan synthase beta chain: trpB (C7V42_13840).

Glyoxylate cycle (module M00012, complete in this genome)
(1) Acetyl-CoA + Oxaloacetate <=> Citrate. Reaction R00351 (gltA, C7V42_06005), as in step 1 of module M00009.
(2) Citrate <=> cis-Aconitate. Reaction R01325 (acnB, acnA), as in step 2 of module M00009.
(3) cis-Aconitate <=> Isocitrate. Reaction R01900 (acnB, acnA), as in step 2 of module M00009.
(4) Isocitrate <=> Glyoxylate. Isocitrate <=> Succinate + Glyoxylate (R00479, EC 4.1.3.1). Catalysed by isocitrate/methylisocitrate lyase: C7V42_01135.
(5) Acetyl-CoA + Glyoxylate <=> (S)-Malate. (S)-Malate + CoA <=> Acetyl-CoA + H2O + Glyoxylate (R00472, EC 2.3.3.9). Catalysed by malate synthase: C7V42_01130.
(6) (S)-Malate <=> Oxaloacetate. Reaction R00342 (C7V42_05445), as in step 10 of module M00009.

Threonine biosynthesis, aspartate => homoserine => threonine (module M00018, complete in this genome)
(1) L-Aspartate <=> 4-Phospho-L-aspartate. Reaction R00480 (C7V42_12875, lysA), as in step 1 of module M00016.
(2) 4-Phospho-L-aspartate <=> L-Aspartate 4-semialdehyde. Reaction R02291 (C7V42_13875), as in step 2 of module M00016.
(3) L-Aspartate 4-semialdehyde <=> L-Homoserine. L-Homoserine + NAD+ <=> L-Aspartate 4-semialdehyde + NADH + H+ (R01773, EC 1.1.1.3). Catalysed by homoserine dehydrogenase: C7V42_15490; bifunctional aspartokinase / homoserine dehydrogenase 1: C7V42_12875. Alternatively: L-Homoserine + NADP+ <=> L-Aspartate 4-semialdehyde + NADPH + H+ (R01775, EC 1.1.1.3). Catalysed by homoserine dehydrogenase: C7V42_15490; bifunctional aspartokinase / homoserine dehydrogenase 1: C7V42_12875.
(4) L-Homoserine <=> O-Phospho-L-homoserine. ATP + L-Homoserine <=> ADP + O-Phospho-L-homoserine (R01771, EC 2.7.1.39). Catalysed by homoserine kinase: C7V42_12870.
(5) O-Phospho-L-homoserine <=> L-Threonine. O-Phospho-L-homoserine + H2O <=> L-Threonine + Orthophosphate (R01466, EC 4.2.3.1). Catalysed by threonine synthase: C7V42_12860.

Pyrimidine deoxyribonucleotide biosynthesis, UDP => dTTP (module M00938, complete in this genome)
(1) UDP <=> dUDP. Reaction R02018 (C7V42_20825, C7V42_20820), as in step 7 of module M00053.
(2) dUDP <=> dUTP. Reaction R02331 (C7V42_11865), as in step 8 of module M00053.
(3) dUTP <=> dUMP. dUTP + H2O <=> dUMP + Diphosphate (R02100, EC 3.6.1.23). Catalysed by dUTP diphosphatase: C7V42_20125.
(4) dUMP <=> dTMP. dUMP + 5,10-Methylenetetrahydrofolate <=> Dihydrofolate + dTMP (R02101, EC 2.1.1.45). Catalysed by thymidylate synthase: C7V42_04665.
(5) dTMP <=> dTDP. ATP + dTMP <=> ADP + dTDP (R02094, EC 2.7.4.9). Catalysed by dTMP kinase: C7V42_20495.
(6) dTDP <=> dTTP. ATP + dTDP <=> ADP + dTTP (R02093, EC 2.7.4.6). Catalysed by nucleoside-diphosphate kinase: C7V42_11865.

Adenine ribonucleotide degradation, AMP => Urate (module M00958, complete in this genome)
(1) AMP <=> IMP. Reaction R00181. No gene is listed for this step.
(2) IMP <=> Inosine. IMP + H2O <=> Inosine + Orthophosphate (R01126, EC 3.1.3.5). Catalysed by 5'-nucleotidase: C7V42_08635; 5'/3'-nucleotidase: C7V42_13360.
(3) From the substrate of step 1: AMP <=> Adenosine. AMP + H2O <=> Adenosine + Orthophosphate (R00183, EC 3.1.3.5). Catalysed by 5'-nucleotidase: C7V42_08635; 5'/3'-nucleotidase: C7V42_13360.
(4) Adenosine <=> Inosine. Adenosine + H2O <=> Inosine + Ammonia (R01560, EC 3.5.4.4). Catalysed by adenosine deaminase: C7V42_01445; purine-nucleoside/S-methyl-5'-thioadenosine phosphorylase / adenosine deaminase: pgeF.
(5) Inosine <=> Hypoxanthine. Inosine + Orthophosphate <=> Hypoxanthine + alpha-D-Ribose 1-phosphate (R01863, EC 2.4.2.1). Catalysed by purine-nucleoside/S-methyl-5'-thioadenosine phosphorylase / adenosine deaminase: pgeF.
(6) Hypoxanthine <=> Xanthine. Hypoxanthine + NAD+ + H2O <=> Xanthine + NADH + H+ (R01768, EC 1.17.1.4). Catalysed by xanthine dehydrogenase YagR molybdenum-binding subunit: C7V42_06330, C7V42_14800; xanthine dehydrogenase YagS FAD-binding subunit: C7V42_06335; xanthine dehydrogenase YagT iron-sulfur-binding subunit: C7V42_06340, C7V42_14810.
(7) Xanthine <=> Urate. Xanthine + NAD+ + H2O <=> Urate + NADH + H+ (R02103, EC 1.17.1.4). Catalysed by xanthine dehydrogenase YagR molybdenum-binding subunit: C7V42_06330, C7V42_14800; xanthine dehydrogenase YagS FAD-binding subunit: C7V42_06335; xanthine dehydrogenase YagT iron-sulfur-binding subunit: C7V42_06340, C7V42_14810.

Guanine ribonucleotide biosynthesis, IMP => GDP,GTP (module M00050, complete in this genome)
(1) IMP <=> Xanthosine 5'-phosphate. IMP + NAD+ + H2O <=> Xanthosine 5'-phosphate + NADH + H+ (R01130, EC 1.1.1.205). Catalysed by IMP dehydrogenase: C7V42_10730.
(2) Xanthosine 5'-phosphate <=> GMP. ATP + Xanthosine 5'-phosphate + Ammonia <=> AMP + Diphosphate + GMP (R01230, EC 6.3.5.2). Catalysed by GMP synthase (glutamine-hydrolysing): C7V42_10735, C7V42_21515. Alternatively: ATP + Xanthosine 5'-phosphate + L-Glutamine + H2O <=> AMP + Diphosphate + GMP + L-Glutamate (R01231, EC 6.3.5.2). Catalysed by GMP synthase (glutamine-hydrolysing): C7V42_10735, C7V42_21515.
(3) GMP <=> GDP. ATP + GMP <=> ADP + GDP (R00332, EC 2.7.4.8). Catalysed by guanylate kinase: C7V42_17490.
(4) GDP <=> GTP. ATP + GDP <=> ADP + GTP (R00330, EC 2.7.4.6). Catalysed by nucleoside-diphosphate kinase: C7V42_11865.

Pyrimidine ribonucleotide biosynthesis, UMP => UDP/UTP,CDP/CTP (module M00052, complete in this genome)
(1) UMP <=> UDP. ATP + UMP <=> ADP + UDP (R00158, EC 2.7.4.22). Catalysed by uridylate kinase: C7V42_07710.
(2) UDP <=> UTP. ATP + UDP <=> ADP + UTP (R00156, EC 2.7.4.6). Catalysed by nucleoside-diphosphate kinase: C7V42_11865.
(3) UTP <=> CTP. ATP + UTP + Ammonia <=> ADP + Orthophosphate + CTP (R00571, EC 6.3.4.2). Catalysed by CTP synthase: pyrG (C7V42_13410). Alternatively: ATP + UTP + L-Glutamine + H2O <=> ADP + Orthophosphate + CTP + L-Glutamate (R00573, EC 6.3.4.2). Catalysed by CTP synthase: pyrG.
(4) CTP <=> CDP. ATP + CDP <=> ADP + CTP (R00570, EC 2.7.4.6). Catalysed by nucleoside-diphosphate kinase: C7V42_11865.

Glucuronate degradation, glucuronate => pyruvate + glyceraldehyde-3P (module M00061, complete in this genome)
(1) D-Glucuronate <=> D-Fructuronate (R01482, EC 5.3.1.12). Catalysed by glucuronate isomerase: C7V42_21705.
(2) D-Fructuronate <=> D-Mannonate. D-Mannonate + NAD+ <=> D-Fructuronate + NADH + H+ (R02454, EC 1.1.1.57). Catalysed by fructuronate reductase: C7V42_21615.
(3) D-Mannonate <=> 2-Dehydro-3-deoxy-D-gluconate. D-Mannonate <=> 2-Dehydro-3-deoxy-D-gluconate + H2O (R05606, EC 4.2.1.8). Catalysed by mannonate dehydratase: C7V42_21600.
(4) 2-Dehydro-3-deoxy-D-gluconate <=> 2-Dehydro-3-deoxy-6-phospho-D-gluconate. ATP + 2-Dehydro-3-deoxy-D-gluconate <=> ADP + 2-Dehydro-3-deoxy-6-phospho-D-gluconate (R01541, EC 2.7.1.45). Catalysed by 2-dehydro-3-deoxygluconokinase: C7V42_00460.
(5) 2-Dehydro-3-deoxy-6-phospho-D-gluconate <=> Pyruvate + D-Glyceraldehyde 3-phosphate. 2-Dehydro-3-deoxy-6-phospho-D-gluconate <=> D-Glyceraldehyde 3-phosphate + Pyruvate (R05605, EC 4.1.2.14). Catalysed by 2-dehydro-3-deoxyphosphogluconate aldolase / (4S)-4-hydroxy-2-oxoglutarate aldolase: C7V42_11140.

Tyrosine degradation, tyrosine => homogentisate (module M00044, complete in this genome)
(1) L-Tyrosine <=> 3-(4-Hydroxyphenyl)pyruvate. L-Tyrosine + 2-Oxoglutarate <=> 3-(4-Hydroxyphenyl)pyruvate + L-Glutamate (R00734, EC 2.6.1.57, 2.6.1.9). Catalysed by histidinol-phosphate aminotransferase: C7V42_08745, C7V42_12825, C7V42_17635; aromatic-amino-acid transaminase: C7V42_00395.
(2) 3-(4-Hydroxyphenyl)pyruvate <=> Homogentisate. 3-(4-Hydroxyphenyl)pyruvate + Oxygen <=> Homogentisate + CO2 (R02521, EC 1.13.11.27). Catalysed by 4-hydroxyphenylpyruvate dioxygenase: hppD (C7V42_02290).
(3) Homogentisate <=> 4-Maleylacetoacetate. Homogentisate + Oxygen <=> 4-Maleylacetoacetate (R02519, EC 1.13.11.5). Catalysed by homogentisate 1,2-dioxygenase: C7V42_02295.
(4) 4-Maleylacetoacetate <=> 4-Fumarylacetoacetate (R03181, EC 5.2.1.2). Catalysed by maleylacetoacetate isomerase: maiA (C7V42_18510).
(5) 4-Fumarylacetoacetate <=> Acetoacetate + Fumarate. Acetoacetate + Fumarate <=> 4-Fumarylacetoacetate + H2O (R01364, EC 3.7.1.2). Catalysed by fumarylacetoacetate (FAA) hydrolase: C7V42_18515.

Histidine degradation, histidine => N-formiminoglutamate => glutamate (module M00045, complete in this genome)
(1) L-Histidine <=> Urocanate. L-Histidine <=> Urocanate + Ammonia (R01168, EC 4.3.1.3). Catalysed by histidine ammonia-lyase: hutH (C7V42_08810).
(2) Urocanate <=> 4-Imidazolone-5-propanoate. 4-Imidazolone-5-propanoate <=> Urocanate + H2O (R02914, EC 4.2.1.49). Catalysed by urocanate hydratase: C7V42_08800.
(3) 4-Imidazolone-5-propanoate <=> N-Formimino-L-glutamate. 4-Imidazolone-5-propanoate + H2O <=> N-Formimino-L-glutamate (R02288, EC 3.5.2.7). Catalysed by imidazolonepropionase: C7V42_08815.
(4) N-Formimino-L-glutamate <=> N-Formyl-L-glutamate. N-Formimino-L-glutamate + H2O <=> N-Formyl-L-glutamate + Ammonia (R02286, EC 3.5.3.13). Catalysed by formimidoylglutamate deiminase: C7V42_08820.
(5) N-Formyl-L-glutamate <=> L-Glutamate. N-Formyl-L-glutamate + H2O <=> Formate + L-Glutamate (R00525, EC 3.5.1.68). Catalysed by N-formylglutamate deformylase: hutG (C7V42_08805).

Pantothenate biosynthesis, valine/L-aspartate => pantothenate (module M00119, complete in this genome)
(1) L-Valine <=> 3-Methyl-2-oxobutanoic acid. Reaction R01214 (C7V42_05025), as in step 5 of module M00019.
(2) 3-Methyl-2-oxobutanoic acid <=> 2-Dehydropantoate. 5,10-Methylenetetrahydrofolate + 3-Methyl-2-oxobutanoic acid + H2O <=> Tetrahydrofolate + 2-Dehydropantoate (R01226, EC 2.1.2.11). Catalysed by 3-methyl-2-oxobutanoate hydroxymethyltransferase: panB (C7V42_13030).
(3) 2-Dehydropantoate <=> (R)-Pantoate. (R)-Pantoate + NADP+ <=> 2-Dehydropantoate + NADPH + H+ (R02472, EC 1.1.1.169). Catalysed by 2-dehydropantoate 2-reductase: C7V42_20770.
(4) New starting compound: L-Aspartate <=> beta-Alanine. L-Aspartate <=> beta-Alanine + CO2 (R00489, EC 4.1.1.11). Catalysed by aspartate 1-decarboxylase: C7V42_13020.
(5) (R)-Pantoate + beta-Alanine <=> Pantothenate. ATP + (R)-Pantoate + beta-Alanine <=> AMP + Diphosphate + Pantothenate (R02473, EC 6.3.2.1). Catalysed by pantoate--beta-alanine ligase: C7V42_13025.

Coenzyme A biosynthesis, pantothenate => CoA (module M00120, complete in this genome)
(1) Pantothenate <=> D-4'-Phosphopantothenate. ATP + Pantothenate <=> ADP + D-4'-Phosphopantothenate (R03018, EC 2.7.1.33). Catalysed by type III pantothenate kinase: C7V42_20510.
(2) D-4'-Phosphopantothenate <=> (R)-4'-Phosphopantothenoyl-L-cysteine. CTP + D-4'-Phosphopantothenate + L-Cysteine <=> CMP + Diphosphate + (R)-4'-Phosphopantothenoyl-L-cysteine (R04231, EC 6.3.2.5). Catalysed by phosphopantothenoylcysteine decarboxylase / phosphopantothenate---cysteine ligase: coaBC (C7V42_20130).
(3) (R)-4'-Phosphopantothenoyl-L-cysteine <=> Pantetheine 4'-phosphate. (R)-4'-Phosphopantothenoyl-L-cysteine <=> Pantetheine 4'-phosphate + CO2 (R03269, EC 4.1.1.36). Catalysed by phosphopantothenoylcysteine decarboxylase / phosphopantothenate---cysteine ligase: coaBC.
(4) Pantetheine 4'-phosphate <=> Dephospho-CoA. ATP + Pantetheine 4'-phosphate <=> Diphosphate + Dephospho-CoA (R03035, EC 2.7.7.3). Catalysed by pantetheine-phosphate adenylyltransferase: C7V42_09580.
(5) Dephospho-CoA <=> CoA. ATP + Dephospho-CoA <=> ADP + CoA (R00130, EC 2.7.1.24). Catalysed by dephospho-CoA kinase: C7V42_16605.

Biotin biosynthesis, pimeloyl-ACP/CoA => biotin (module M00123, complete in this genome)
(1) Pimeloyl-[acyl-carrier protein] <=> 8-Amino-7-oxononanoate. Pimeloyl-[acyl-carrier protein] + L-Alanine <=> 8-Amino-7-oxononanoate + Acyl-carrier protein + CO2 (R10124, EC 2.3.1.47). Catalysed by 8-amino-7-oxononanoate synthase: bioF (C7V42_01915).
(2) New starting compound: Pimeloyl-CoA <=> 8-Amino-7-oxononanoate. Pimeloyl-CoA + L-Alanine <=> 8-Amino-7-oxononanoate + CoA + CO2 (R03210, EC 2.3.1.47). Catalysed by 8-amino-7-oxononanoate synthase: bioF.
(3) 8-Amino-7-oxononanoate <=> 7,8-Diaminononanoate. S-Adenosyl-L-methionine + 8-Amino-7-oxononanoate <=> S-Adenosyl-4-methylthio-2-oxobutanoate + 7,8-Diaminononanoate (R03231, EC 2.6.1.62). Catalysed by adenosylmethionine---8-amino-7-oxononanoate aminotransferase: C7V42_15635.
(4) 7,8-Diaminononanoate <=> Dethiobiotin. ATP + 7,8-Diaminononanoate + CO2 <=> ADP + Orthophosphate + Dethiobiotin (R03182, EC 6.3.3.3). Catalysed by dethiobiotin synthetase: bioD (C7V42_18545).
(5) Dethiobiotin <=> Biotin. Dethiobiotin + Sulfur donor + 2 S-Adenosyl-L-methionine + 2 e- + 2 H+ <=> Biotin + 2 L-Methionine + 2 5'-Deoxyadenosine (R01078, EC 2.8.1.6). Catalysed by biotin synthase: bioB (C7V42_01920).

Galactonate degradation, De Ley-Doudoroff pathway, galactonate => glycerate-3P (module M00552, complete in this genome)
(1) D-Galactonate <=> 2-Dehydro-3-deoxy-D-galactonate. D-Galactonate <=> 2-Dehydro-3-deoxy-D-galactonate + H2O (R03033, EC 4.2.1.6). Catalysed by galactonate dehydratase: C7V42_13160.
(2) 2-Dehydro-3-deoxy-D-galactonate <=> 2-Dehydro-3-deoxy-6-phospho-D-galactonate. ATP + 2-Dehydro-3-deoxy-D-galactonate <=> ADP + 2-Dehydro-3-deoxy-6-phospho-D-galactonate (R03387, EC 2.7.1.58). Catalysed by 2-dehydro-3-deoxygalactonokinase: C7V42_13170.
(3) 2-Dehydro-3-deoxy-6-phospho-D-galactonate <=> D-Glyceraldehyde 3-phosphate. 2-Dehydro-3-deoxy-6-phospho-D-galactonate <=> Pyruvate + D-Glyceraldehyde 3-phosphate (R01064, EC 4.1.2.21). Catalysed by 2-dehydro-3-deoxyphosphogalactonate aldolase: C7V42_13155.
(4) D-Glyceraldehyde 3-phosphate <=> 3-Phospho-D-glyceroyl phosphate. Reaction R01061 (gap), as in step 6 of module M00001.
(5) 3-Phospho-D-glyceroyl phosphate <=> 3-Phospho-D-glycerate. Reaction R01512 (pgk), as in step 7 of module M00001.

Molybdenum cofactor biosynthesis, GTP => molybdenum cofactor (module M00880, complete in this genome)
(1) GTP <=> (8S)-3',8-Cyclo-7,8-dihydroguanosine 5'-triphosphate. GTP + S-Adenosyl-L-methionine + Reduced acceptor <=> (8S)-3',8-Cyclo-7,8-dihydroguanosine 5'-triphosphate + 5'-Deoxyadenosine + L-Methionine + Acceptor (R09394, EC 4.1.99.22). Catalysed by GTP 3',8-cyclase: moaA (C7V42_05800).
(2) (8S)-3',8-Cyclo-7,8-dihydroguanosine 5'-triphosphate <=> Precursor Z. (8S)-3',8-Cyclo-7,8-dihydroguanosine 5'-triphosphate + H2O <=> Precursor Z + Diphosphate (R11372, EC 4.6.1.17). Catalysed by cyclic pyranopterin monophosphate synthase: moaC (C7V42_05810).
(3) Precursor Z <=> Molybdopterin. Precursor Z + 2 Thiocarboxy-[sulfur-carrier protein] <=> Molybdopterin + 2 Sulfur-carrier protein (R09395, EC 2.8.1.12). Catalysed by molybdopterin synthase catalytic subunit: C7V42_05820.
(4) Molybdopterin <=> Adenylated molybdopterin. ATP + Molybdopterin <=> Diphosphate + Adenylated molybdopterin (R09726, EC 2.7.7.75). Catalysed by molybdopterin adenylyltransferase: moaB (C7V42_05095).
(5) Adenylated molybdopterin <=> Molybdoenzyme molybdenum cofactor. Adenylated molybdopterin + Molybdate <=> Molybdoenzyme molybdenum cofactor + AMP + H2O (R09735, EC 2.10.1.1). Catalysed by molybdopterin molybdotransferase: C7V42_11775, C7V42_11825.

Adenine ribonucleotide biosynthesis, IMP => ADP,ATP (module M00049, complete in this genome)
(1) IMP <=> N6-(1,2-Dicarboxyethyl)-AMP. GTP + IMP + L-Aspartate <=> GDP + Orthophosphate + N6-(1,2-Dicarboxyethyl)-AMP (R01135, EC 6.3.4.4). Catalysed by adenylosuccinate synthase: C7V42_06100.
(2) N6-(1,2-Dicarboxyethyl)-AMP <=> AMP. N6-(1,2-Dicarboxyethyl)-AMP <=> Fumarate + AMP (R01083, EC 4.3.2.2). Catalysed by adenylosuccinate lyase: C7V42_08335.
(3) AMP <=> ADP. ATP + AMP <=> 2 ADP (R00127, EC 2.7.4.3). Catalysed by adenylate kinase: C7V42_17710.
(4) ADP <=> ATP. ATP + NDP <=> ADP + Nucleoside triphosphate (R00331, EC 2.7.4.6). Catalysed by nucleoside-diphosphate kinase: C7V42_11865.

CMP-KDO biosynthesis, ribulose-5P => CMP-KDO (module M00063, complete in this genome)
(1) D-Ribulose 5-phosphate <=> D-Arabinose 5-phosphate. D-Arabinose 5-phosphate <=> D-Ribulose 5-phosphate (R01530, EC 5.3.1.13). Catalysed by arabinose-5-phosphate isomerase: C7V42_15155.
(2) D-Arabinose 5-phosphate <=> 3-Deoxy-D-manno-octulosonate 8-phosphate. 3-Deoxy-D-manno-octulosonate 8-phosphate + Orthophosphate <=> Phosphoenolpyruvate + D-Arabinose 5-phosphate + H2O (R03254, EC 2.5.1.55). Catalysed by 2-dehydro-3-deoxyphosphooctonate aldolase (KDO 8-P synthase): C7V42_13400.
(3) 3-Deoxy-D-manno-octulosonate 8-phosphate <=> 3-Deoxy-D-manno-octulosonate. 3-Deoxy-D-manno-octulosonate 8-phosphate + H2O <=> 3-Deoxy-D-manno-octulosonate + Orthophosphate (R03350, EC 3.1.3.45). Catalysed by 3-deoxy-D-manno-octulosonate 8-phosphate phosphatase (KDO 8-P phosphatase): C7V42_15160.
(4) 3-Deoxy-D-manno-octulosonate <=> CMP-3-deoxy-D-manno-octulosonate. CTP + 3-Deoxy-D-manno-octulosonate <=> Diphosphate + CMP-3-deoxy-D-manno-octulosonate (R03351, EC 2.7.7.38). Catalysed by 3-deoxy-manno-octulosonate cytidylyltransferase (CMP-KDO synthetase): C7V42_11260.

Assimilatory sulfate reduction, sulfate => H2S (module M00176, complete in this genome)
(1) Sulfate <=> Adenylyl sulfate. ATP + Sulfate <=> Diphosphate + Adenylyl sulfate (R00529, EC 2.7.7.4). Catalysed by bifunctional enzyme CysN/CysC: C7V42_17130; sulfate adenylyltransferase subunit 2: C7V42_17135.
(2) Adenylyl sulfate <=> 3'-Phosphoadenylyl sulfate. ATP + Adenylyl sulfate <=> ADP + 3'-Phosphoadenylyl sulfate (R00509, EC 2.7.1.25). Catalysed by bifunctional enzyme CysN/CysC: C7V42_17130.
(3) 3'-Phosphoadenylyl sulfate <=> Sulfite. Thioredoxin + 3'-Phosphoadenylyl sulfate <=> Thioredoxin disulfide + Sulfite + Adenosine 3',5'-bisphosphate (R02021, EC 1.8.4.8). Catalysed by phosphoadenosine phosphosulfate reductase: C7V42_17150.
(4) Sulfite <=> Hydrogen sulfide. Hydrogen sulfide + 3 NADP+ + 3 H2O <=> Sulfite + 3 NADPH + 3 H+ (R00858, EC 1.8.1.2). Catalysed by sulfite reductase (NADPH) flavoprotein alpha-component: C7V42_15050, C7V42_17140, C7V42_20620; sulfite reductase (NADPH) hemoprotein beta-component: C7V42_17145.

Glycine cleavage system (module M00621, complete in this genome)
(1) Glycine + Lipoylprotein <=> [Protein]-S8-aminomethyldihydrolipoyllysine + CO2 (R03425, EC 1.4.4.2). Catalysed by glycine cleavage system P protein (glycine dehydrogenase): gcvP (C7V42_06560).
(2) [Protein]-S8-aminomethyldihydrolipoyllysine + Tetrahydrofolate <=> Dihydrolipoylprotein + 5,10-Methylenetetrahydrofolate + Ammonia (R04125, EC 2.1.2.10). Catalysed by glycine cleavage system T protein (aminomethyltransferase): gcvT (C7V42_15605).
(3) Dihydrolipoylprotein <=> Lipoylprotein. Dihydrolipoylprotein + NAD+ <=> Lipoylprotein + NADH + H+ (R03815, EC 1.8.1.4). Catalysed by dihydrolipoyl dehydrogenase: lpdA.
(4) From the substrate of step 2: Glycine + Tetrahydrofolate <=> Ammonia + 5,10-Methylenetetrahydrofolate. Glycine + Tetrahydrofolate + NAD+ <=> 5,10-Methylenetetrahydrofolate + Ammonia + CO2 + NADH + H+ (R01221, EC 1.4.1.27). Catalysed by glycine cleavage system P protein (glycine dehydrogenase): gcvP; dihydrolipoyl dehydrogenase: lpdA; glycine cleavage system T protein (aminomethyltransferase): gcvT; glycine cleavage system H protein: gcvH (C7V42_15600).

Leucine biosynthesis, 2-oxoisovalerate => 2-oxoisocaproate (module M00432, complete in this genome)
(1) 3-Methyl-2-oxobutanoic acid + Acetyl-CoA <=> alpha-Isopropylmalate. alpha-Isopropylmalate + CoA <=> Acetyl-CoA + 3-Methyl-2-oxobutanoic acid + H2O (R01213, EC 2.3.3.13). Catalysed by 2-isopropylmalate synthase: C7V42_17805.
(2) alpha-Isopropylmalate => (2R,3S)-3-Isopropylmalate. alpha-Isopropylmalate <=> 2-Isopropylmaleate + H2O (R03968, EC 4.2.1.33). Catalysed by 3-isopropylmalate/(R)-2-methylmalate dehydratase large subunit: leuC (C7V42_17825); 3-isopropylmalate/(R)-2-methylmalate dehydratase small subunit: leuD (C7V42_17820). Then: (2R,3S)-3-Isopropylmalate <=> 2-Isopropylmaleate + H2O (R04001, EC 4.2.1.33). Catalysed by 3-isopropylmalate/(R)-2-methylmalate dehydratase large subunit: leuC; 3-isopropylmalate/(R)-2-methylmalate dehydratase small subunit: leuD.
(3) (2R,3S)-3-Isopropylmalate <=> 4-Methyl-2-oxopentanoate. (2R,3S)-3-Isopropylmalate + NAD+ <=> (2S)-2-Isopropyl-3-oxosuccinate + NADH + H+ (R04426, EC 1.1.1.85). Catalysed by 3-isopropylmalate dehydrogenase: leuB (C7V42_17810). Then: 4-Methyl-2-oxopentanoate + CO2 <=> (2S)-2-Isopropyl-3-oxosuccinate (R01652). Non-enzymatic.

Fatty acid biosynthesis, initiation (module M00082, complete in this genome)
(1) Acetyl-CoA <=> Malonyl-CoA. ATP + Acetyl-CoA + HCO3- <=> ADP + Orthophosphate + Malonyl-CoA (R00742, EC 6.4.1.2). Catalysed by acetyl-CoA carboxylase, biotin carboxylase subunit: accC (C7V42_02745); acetyl-CoA carboxylase carboxyl transferase subunit alpha: C7V42_07635; acetyl-CoA carboxylase carboxyl transferase subunit beta: C7V42_13820; acetyl-CoA carboxylase biotin carboxyl carrier protein: C7V42_02755.
(2) Malonyl-CoA <=> Malonyl-[acyl-carrier protein]. Malonyl-CoA + Acyl-carrier protein <=> CoA + Malonyl-[acyl-carrier protein] (R01626, EC 2.3.1.39). Catalysed by [acyl-carrier-protein] S-malonyltransferase: mdcH (C7V42_02960), fabD (C7V42_05930).
(3) From the substrate of step 1: Acetyl-CoA <=> Acetyl-[acyl-carrier protein]. Reaction R01624. No gene is listed for this step.
(4) Acetyl-[acyl-carrier protein] + Malonyl-[acyl-carrier protein] <=> Acetoacetyl-[acp]. Reaction R04355 (C7V42_18575, C7V42_20890, fabF), as in step 1 of module M00083.
- Alternative to steps 3-4: Acetyl-CoA + Malonyl-[acyl-carrier protein] <=> Acetoacetyl-[acp]. Acetyl-CoA + Malonyl-[acyl-carrier protein] <=> Acetoacetyl-[acp] + CoA + CO2 (R10707, EC 2.3.1.180). Catalysed by 3-oxoacyl-[acyl-carrier-protein] synthase III: C7V42_05920, C7V42_09315, C7V42_12130.

dTDP-L-Rha biosynthesis, Glc-1P => dTDP-L-Rha (module M00793, complete in this genome)
(1) D-Glucose 1-phosphate <=> dTDP-glucose. dTTP + D-Glucose 1-phosphate <=> Diphosphate + dTDP-glucose (R02328, EC 2.7.7.24). Catalysed by glucose-1-phosphate thymidylyltransferase: rfbA (C7V42_18375).
(2) dTDP-glucose <=> dTDP-4-oxo-6-deoxy-D-glucose. dTDP-glucose <=> dTDP-4-oxo-6-deoxy-D-glucose + H2O (R06513, EC 4.2.1.46). Catalysed by dTDP-glucose 4,6-dehydratase: rfbB (C7V42_18380).
(3) dTDP-4-oxo-6-deoxy-D-glucose <=> dTDP-4-dehydro-beta-L-rhamnose (R06514, EC 5.1.3.13). Catalysed by dTDP-4-dehydrorhamnose 3,5-epimerase: rfbC (C7V42_18370).
(4) dTDP-4-dehydro-beta-L-rhamnose <=> dTDP-L-rhamnose. dTDP-L-rhamnose + NADP+ <=> dTDP-4-dehydro-beta-L-rhamnose + NADPH + H+ (R02777, EC 1.1.1.133). Catalysed by dTDP-4-dehydrorhamnose reductase: rfbD (C7V42_18365).

Lipoic acid biosynthesis, plants and bacteria, octanoyl-ACP => dihydrolipoyl-E2/H (module M00881, complete in this genome)
(1) Octanoyl-[acp] <=> [Lipoyl-carrier protein E2]-N6-octanoyl-L-lysine. Octanoyl-[acp] + Lipoyl-carrier protein E2 <=> [Lipoyl-carrier protein E2]-N6-octanoyl-L-lysine + Acyl-carrier protein (R12427, EC 2.3.1.181). Catalysed by lipoyl(octanoyl) transferase: C7V42_03655.
(2) [Lipoyl-carrier protein E2]-N6-octanoyl-L-lysine <=> Enzyme N6-(dihydrolipoyl)lysine. [Lipoyl-carrier protein E2]-N6-octanoyl-L-lysine + [Fe-S] cluster scaffold protein carrying a [4Fe-4S]2+ cluster + 2 S-Adenosyl-L-methionine + 2 Reduced [2Fe-2S] ferredoxin + 8 H+ <=> Enzyme N6-(dihydrolipoyl)lysine + [Fe-S] cluster scaffold protein + 2 Hydrogen sulfide + 4 Fe2+ + 2 L-Methionine + 2 5'-Deoxyadenosine + 2 Oxidized [2Fe-2S] ferredoxin (R12423, EC 2.8.1.8). Catalysed by lipoyl synthase: lipA (C7V42_03660).
(3) From the substrate of step 1: Octanoyl-[acp] <=> [Glycine cleavage system H]-N6-octanoyl-L-lysine. Octanoyl-[acp] + Glycine cleavage system H <=> [Glycine cleavage system H]-N6-octanoyl-L-lysine + Acyl-carrier protein (R12428, EC 2.3.1.181). Catalysed by lipoyl(octanoyl) transferase: C7V42_03655.
(4) [Glycine cleavage system H]-N6-octanoyl-L-lysine <=> Dihydrolipoylprotein. [Glycine cleavage system H]-N6-octanoyl-L-lysine + [Fe-S] cluster scaffold protein carrying a [4Fe-4S]2+ cluster + 2 S-Adenosyl-L-methionine + 2 Reduced [2Fe-2S] ferredoxin + 8 H+ <=> Dihydrolipoylprotein + [Fe-S] cluster scaffold protein + 2 Hydrogen sulfide + 4 Fe2+ + 2 L-Methionine + 2 5'-Deoxyadenosine + 2 Oxidized [2Fe-2S] ferredoxin (R12424, EC 2.8.1.8). Catalysed by lipoyl synthase: lipA.

Hydroxyproline degradation, trans-4-hydroxy-L-proline => 2-oxoglutarate (module M00948, complete in this genome)
(1) Hydroxyproline <=> cis-4-Hydroxy-D-proline (R03296, EC 5.1.1.8). Catalysed by 4-hydroxyproline epimerase: C7V42_09425.
(2) cis-4-Hydroxy-D-proline <=> 1-Pyrroline-4-hydroxy-2-carboxylate. cis-4-Hydroxy-D-proline + Acceptor <=> 1-Pyrroline-4-hydroxy-2-carboxylate + Reduced acceptor (R11428, EC 1.5.99.-). Catalysed by D-hydroxyproline dehydrogenase subunit beta: C7V42_09430; D-hydroxyproline dehydrogenase subunit alpha: C7V42_09440; D-hydroxyproline dehydrogenase subunit gamma: C7V42_09435.
(3) 1-Pyrroline-4-hydroxy-2-carboxylate <=> 2,5-Dioxopentanoate. 1-Pyrroline-4-hydroxy-2-carboxylate + H2O <=> 2,5-Dioxopentanoate + Ammonia (R02280, EC 3.5.4.22). Catalysed by 1-pyrroline-4-hydroxy-2-carboxylate deaminase: C7V42_09445.
(4) 2,5-Dioxopentanoate <=> 2-Oxoglutarate. 2,5-Dioxopentanoate + NADP+ + H2O <=> 2-Oxoglutarate + NADPH + H+ (R00264, EC 1.2.1.26). Catalysed by 2,5-dioxopentanoate dehydrogenase: C7V42_09450.

UDP-MurNAc biosynthesis, anhMurNAc => UDP-MurNAc (module M00996, complete in this genome)
(1) 1,6-Anhydro-N-acetyl-beta-muramate <=> N-Acetylmuramic acid 6-phosphate. ATP + 1,6-Anhydro-N-acetyl-beta-muramate + H2O <=> ADP + N-Acetylmuramic acid 6-phosphate (R12755, EC 2.7.1.170). Catalysed by anhydro-N-acetylmuramic acid kinase: C7V42_20050.
(2) N-Acetylmuramic acid 6-phosphate <=> N-Acetylmuramate. N-Acetylmuramic acid 6-phosphate + H2O <=> N-Acetylmuramate + Orthophosphate (R11785, EC 3.1.3.105). Catalysed by N-acetyl-D-muramate 6-phosphate phosphatase: gph (C7V42_10305).
(3) N-Acetylmuramate <=> N-Acetylmuramic acid alpha-1-phosphate. N-Acetylmuramate + ATP <=> N-Acetylmuramic acid alpha-1-phosphate + ADP (R11024, EC 2.7.1.221). Catalysed by N-acetylmuramate 1-kinase: C7V42_15075.
